AGORA2 Staphylococcus epidermidis 41tr: Glutathione metabolism
Organism: Staphylococcus epidermidis 41tr
4 reactions and 3 genes.

reaction | equation | compartment | EC | gene rule | PMID
Alanyl Aminopeptidase (Cys-Gly) | L-cysteinylglycine + H2O -> L-cysteine + Glycine | cytosol | 3.4.11.1, 3.4.11.2, 3.4.11.23, 3.4.13.-, 3.4.13.18 | H700_RS05745 or H700_RS05115 or H700_RS00930 | -
Gamma-Glutamylcysteine Synthetase | ATP + L-cysteine + L-glutamate -> ADP + gamma-L-Glutamyl-L-cysteine + H+ + phosphate | cytosol | 6.3.2.2 | - | -
Glutathione Synthetase | ATP + gamma-L-Glutamyl-L-cysteine + Glycine -> ADP + Reduced glutathione + H+ + phosphate | cytosol | 6.3.2.3 | - | -
Gamma-glutamyltransferase | L-cysteinylglycine + L-glutamate -> Reduced glutathione + H2O | cytosol | 2.3.2.2 | - | -